Purine synthesis in Escherichia coli 0 1288
Subsystem of AGORA2 Escherichia coli 0 1288, a genome-scale metabolic model of Escherichia coli 0 1288, version 2.01. It holds 13 reactions and 14 genes.

- N6-(1,2-Dicarboxyethyl)-AMP ⇌ AMP + Fumarate in the cytosol. adenylsuccinate lyase (EC 4.3.2.2), encoded by (WP_000423729.1 or BC06_RS16845) or (WP_000423729.1 or BC06_RS16845).
- (S)-2-[5-Amino-1-(5-phospho-D-ribosyl)imidazole-4-carboxamido]succinate ⇌ 5-Amino-1-(5-Phospho-D-ribosyl)imidazole-4-carboxamide + Fumarate in the cytosol. adenylosuccinate lyase (EC 4.3.2.2), encoded by (WP_000423729.1 or BC06_RS16845) or (BC06_RS16845 or WP_000423729.1).
- 10-Formyltetrahydrofolate + 5-Amino-1-(5-Phospho-D-ribosyl)imidazole-4-carboxamide ⇌ 5-Formamido-1-(5-phospho-D-ribosyl)imidazole-4-carboxamide + 5,6,7,8-Tetrahydrofolate in the cytosol. Phosphoribosylaminoimidazolecarboxamide Formyltransferase (EC 2.1.2.3), encoded by 1005442.3.4343_12.peg.
- H2O + IMP ⇌ 5-Formamido-1-(5-phospho-D-ribosyl)imidazole-4-carboxamide in the cytosol. IMP Cyclohydrolase (EC 2.1.2.3, 3.5.4.10), encoded by 1005442.3.4343_12.peg.
- L-glutamine + H2O + 5-Phospho-alpha-D-ribose 1-diphosphate → L-glutamate + Diphosphate + 5-Phospho-beta-D-ribosylamine in the cytosol. Glutamine Phosphoribosyldiphosphate Amidotransferase (EC 2.4.2.14), encoded by 1005442.3.2447.peg.
- ATP + Glycine + 5-Phospho-beta-D-ribosylamine → ADP + N1-(5-Phospho-D-ribosyl)glycinamide + H+ + phosphate in the cytosol. phosphoribosylglycinamide synthetase (EC 6.3.4.13), encoded by 1005442.3.4342.peg.
- 10-Formyltetrahydrofolate + N1-(5-Phospho-D-ribosyl)glycinamide → N2-Formyl-N1-(5-phospho-D-ribosyl)glycinamide + H+ + 5,6,7,8-Tetrahydrofolate in the cytosol. phosphoribosylglycinamide formyltransferase, irreversible (EC 2.1.2.2), encoded by 1005442.3.1873_4.peg or 1005442.3.2664_3.peg.
- ATP + N2-Formyl-N1-(5-phospho-D-ribosyl)glycinamide + L-glutamine + H2O → ADP + 2-(Formamido)-N1-(5-phospho-D-ribosyl)acetamidine + L-glutamate + H+ + phosphate in the cytosol. Phosphoribosylformylglycinamidine Synthase (EC 6.3.5.3), encoded by 1005442.3.2723_5_6.peg or 1005442.3.2723_5_6.peg.
- ATP + 2-(Formamido)-N1-(5-phospho-D-ribosyl)acetamidine → ADP + 5-amino-1-(5-phospho-D-ribosyl)imidazole + 2 H+ + phosphate in the cytosol. phosphoribosylaminoimidazole synthase (EC 6.3.3.1), encoded by 1005442.3.2663_8.peg.
- 5-amino-1-(5-phospho-D-ribosyl)imidazole + ATP + Bicarbonate → 5-amino-1-(5-phospho-D-ribosyl)imidazole-4-carboxylate + ADP + H+ + phosphate in the cytosol. Phosphoribosylaminoimidazole carboxylase (EC 4.1.1.21), encoded by 1005442.3.527_9.peg.
- 5-amino-1-(5-phospho-D-ribosyl)imidazole-4-carboxylate + L-aspartate + ATP → (S)-2-[5-Amino-1-(5-phospho-D-ribosyl)imidazole-4-carboxamido]succinate + ADP + H+ + phosphate in the cytosol. phosphoribosylaminoimidazolesuccinocarboxamide synthase (EC 6.3.2.6), encoded by 1005442.3.2638_10.peg.
- ATP + Formate + N1-(5-Phospho-D-ribosyl)glycinamide → ADP + N2-Formyl-N1-(5-phospho-D-ribosyl)glycinamide + H+ + phosphate in the cytosol. GAR transformylase-T (EC 2.1.2.-), encoded by BC06_RS13615 or WP_000173477.1.
- ATP + Inosine → ADP + H+ + IMP in the cytosol. Insosine Kinase (EC 2.7.1.73), encoded by BC06_RS20050.